Metabolite Repair in Escherichia coli (genome 562.13545)
Subsystem of BiGGr 562_13545, a genome-scale metabolic model of Escherichia coli (genome 562.13545). It holds 8 reactions and 2 genes.
The model file names no subsystems; reactions are grouped by the subsystem or pathway that their identifiers have in BiGG, VMH, KEGG or MetaCyc, so a group may be only a fragment of its pathway.

- ADP(3-) + (S)-NADPHX(4-) -> adenosine 5'-monophosphate(2-) + hydron + NADPH(4-) + phosphate in the cytosol. NADPHX dehydratase, encoded by NDEOHFAL_04314.
- H2O + NADPH(4-) -> (R)-NADPHX(4-) in the cytosol. NADPH hydratase, encoded by NDEOHFAL_01840.
- (R)-NADPHX(4-) <-> (S)-NADPHX(4-) in the cytosol. NADPHX epimerase, encoded by NDEOHFAL_04314.
- H2O + NADPH(4-) -> (S)-NADPHX(4-) in the cytosol. NADPH hydratase, encoded by NDEOHFAL_01840.
- H2O + NADH(2-) -> (R)-NADHX(2-) in the cytosol. NADH hydratase, encoded by NDEOHFAL_01840.
- (S)-NADHX(2-) <-> (R)-NADHX(2-) in the cytosol. NADHX epimerase, encoded by NDEOHFAL_04314.
- ADP(3-) + (S)-NADHX(2-) -> adenosine 5'-monophosphate(2-) + hydron + NADH(2-) + phosphate in the cytosol. NADHX dehydratase, encoded by NDEOHFAL_04314.
- H2O + NADH(2-) -> (S)-NADHX(2-) in the cytosol. NADH hydratase, encoded by NDEOHFAL_01840.